. (ModelSEED/MicrobiomeNotebooks): Cysteine and methionine metabolism
Organism: Phocaeicola coprophilus DSM 18228 = JCM 13818
15 reactions and 16 genes.
The model file names no subsystems; reactions are grouped by the subsystem or pathway that their identifiers have in BiGG, VMH, KEGG or MetaCyc, so a group may be only a fragment of its pathway.

1. acetyl-CoA:L-serine O-acetyltransferase, EC 2.3.1.30
   Acetyl-CoA + L-Serine -> CoA + O-Acetyl-L-serine  (cytosol)
   Genes: BCCKNC_04875

2. O3-acetyl-L-serine:hydrogen-sulfide 2-amino-2-carboxyethyltransferase, EC 2.5.1.47, 2.5.1.65
   H2S + O-Acetyl-L-serine -> Acetate + L-Cysteine  (cytosol)
   Genes: BCCKNC_01375

3. L-Cysteine:2-oxoglutarate aminotransferase, EC 2.6.1.1, 2.6.1.3
   2-Oxoglutarate + L-Cysteine <-> L-Glutamate + Mercaptopyruvate  (cytosol)
   Genes: BCCKNC_01365 or BCCKNC_08895 or BCCKNC_10220 or BCCKNC_11175

4. L-Cysteate:2-oxoglutarate aminotransferase, EC 2.6.1.1
   2-Oxoglutarate + L-Cysteate <-> L-Glutamate + 3-Sulfopyruvate  (cytosol)
   Genes: BCCKNC_01365 or BCCKNC_08895 or BCCKNC_10220 or BCCKNC_11175

5. O-Succinyl-L-homoserine succinate-lyase (adding cysteine), EC 2.5.1.48, 4.2.99.9
   L-Cysteine + O-Succinyl-L-homoserine -> Succinate + H+ + (2R)-2-azaniumyl-4-{[(2R)-2-azaniumyl-2-carboxylatoethyl]sulfanyl}butanoate  (cytosol)
   Genes: BCCKNC_06345 or BCCKNC_10200

6. Methylthioadenosine methylthioribohydrolase, EC 3.2.2.16, 3.2.2.9
   H2O + 5-Methylthioadenosine <-> Adenine + 5-Methylthio-D-ribose  (cytosol)
   Genes: BCCKNC_05310 and BCCKNC_05310

7. S-Adenosyl-L-homocysteine homocysteinylribohydrolase, EC 3.2.2.9
   H2O + S-Adenosyl-homocysteine <-> Adenine + S-Ribosylhomocysteine  (cytosol)
   Genes: BCCKNC_05310

8. S-(5-deoxy-D-ribos-5-yl)-L-homocysteine homocysteine-lyase[(4S)-4,5-dihydroxypentan-2,3-dione-forming], EC 4.4.1.21
   S-Ribosylhomocysteine -> Homocysteine + N-(3-Oxododecanoyl)homoserine lactone  (cytosol)
   Genes: BCCKNC_05305

9. 5-Methyltetrahydrofolate:L-homocysteine S-methyltransferase, EC 2.1.1.13
   Homocysteine + 5-Methyltetrahydrofolate <-> L-Methionine + Tetrahydrofolate  (cytosol)
   Genes: BCCKNC_09250 or BCCKNC_10390

10. ATP:L-methionine S-adenosyltransferase, EC 2.5.1.6
   H2O + ATP + L-Methionine -> Phosphate + PPi + S-Adenosyl-L-methionine + H+  (cytosol)
   Genes: BCCKNC_04495

11. L-methionine:oxidized-thioredoxin S-oxidoreductase, EC 1.8.4.13, 1.8.4.14
   H2O + L-Methionine + trdox <-> L-Methionine S-oxide + trdrd  (cytosol)
   Genes: BCCKNC_01780 or BCCKNC_15600

12. O-acetyl-L-homoserine acetate-lyase (L-homocysteine forming)
   H2S2O3 + O-Acetyl-L-homoserine + trdrd -> Acetate + H+ + Sulfite + Homocysteine + trdox  (cytosol)
   Genes: BCCKNC_06345 or BCCKNC_10200

13. O-acetyl-L-homoserine:hydrogen sulfide S-(3-amino-3-carboxypropyl)transferase, EC 2.5.1.49, 4.2.99.10
   H2S + O-Acetyl-L-homoserine -> Acetate + Homocysteine  (cytosol)
   Genes: BCCKNC_06345 or BCCKNC_10200

14. Succinyl-CoA:L-homoserine O-succinyltransferase, EC 2.3.1.46
   Succinyl-CoA + L-Homoserine -> CoA + O-Succinyl-L-homoserine  (cytosol)
   Genes: BCCKNC_02200

15. O4-succinyl-L-homoserine:hydrogen sulfide S-(3-amino-3-carboxypropyl)transferase, EC 2.5.1.-, 2.5.1.48
   H2S + O-Succinyl-L-homoserine -> Succinate + Homocysteine  (cytosol)
   Genes: BCCKNC_06345 or BCCKNC_10200

Genes: BCCKNC_04875, BCCKNC_05310, BCCKNC_01375, BCCKNC_06345, BCCKNC_10200, BCCKNC_04495, BCCKNC_01365, BCCKNC_08895, BCCKNC_10220, BCCKNC_11175, BCCKNC_01780, BCCKNC_15600, BCCKNC_09250, BCCKNC_10390, BCCKNC_02200, BCCKNC_05305